One subsystem of Phenylobacterium-zucineum (paromita98/RECONSTRUCTION-OF-GENOME-SCALE-METABOLIC-MODEL), a genome-scale metabolic model of Phenylobacterium zucineum: 19 reactions.

1. Ethanol:NAD+ oxidoreductase, EC 1.1.1.1
   NAD + Ethanol <-> H+ + NADH + Acetaldehyde  (cytosol)

2. acetaldehyde:NAD+ oxidoreductase (CoA-acetylating), EC 1.2.1.10
   NAD + CoA + Acetaldehyde <-> H+ + NADH + Acetyl-CoA  (cytosol)

3. Glycerol:NAD+ oxidoreductase, EC 1.1.1.1
   NAD + Glycerol <-> H+ + NADH + D-Glyceraldehyde  (cytosol)

4. butanal:NAD+ oxidoreductase (CoA-acylating), EC 1.2.1.10
   NAD + CoA + Butanal <-> H+ + NADH + Butyryl-CoA  (cytosol)

5. Retinol:NAD+ oxidoreductase, EC 1.1.1.1
   NAD + Retinol <-> H+ + NADH + Retinal  (cytosol)

6. Propane-1,3-diol:NAD+ 1-oxidoreductase, EC 1.1.1.1
   H+ + NADH + Propanal <-> NAD + Optal  (cytosol)

7. Phenylethylalcohol:NAD+ oxidoreductase, EC 1.1.1.1
   NAD + 2-phenylethanol <-> H+ + NADH + alpha-Tolualdehyde  (cytosol)

8. 4-Hydroxyphenylethanol:NAD+ oxidoreductase, EC 1.1.1.1
   NAD + Tyrosol <-> H+ + NADH + 4-Hydroxyphenylacetaldehyde  (cytosol)

9. rxn03282, EC 1.1.1.1
   NAD + 5beta-Cholestane-3alpha,7alpha,26-triol <-> H+ + NADH + 3alpha,7alpha-Dihydroxy-5beta-cholestan-26-al  (cytosol)

10. 3,4-Dihydroxyphenylethyleneglycol:NAD+ oxidoreductase, EC 1.1.1.1
   NAD + 3,4-Dihydroxyphenylethyleneglycol <-> H+ + NADH + 3,4-Dihydroxymandelaldehyde  (cytosol)

11. 3-Methylbutanol:NAD(P) oxidoreductase, EC 1.1.1.1
   NAD + Isoamyl alcohol <-> H+ + NADH + 3-Methylbutanal  (cytosol)

12. 1-hydroxymethylnaphthalene:NAD+ oxidoreductase, EC 1.1.1.1
   NAD + 1-Naphthalenemethanol <-> H+ + NADH + 1-Naphthaldehyde  (cytosol)

13. (2-naphthyl)methanol:NAD+ oxidoreductase, EC 1.1.1.1
   NAD + (2-Naphthyl)methanol <-> H+ + NADH + 2-Naphthaldehyde  (cytosol)

14. Trichloroethanol:NAD+ oxidoreductase, EC 1.1.1.1
   H+ + NADH + Chloral hydrate -> H2O + NAD + Trichloroethanol  (cytosol)

15. alcophosphamide:NAD+ oxidoreductase, EC 1.1.1.1
   H+ + NADH + Aldophosphamide <-> NAD + Alcophosphamide  (cytosol)

16. 2-phenyl-1,3-propanediol monocarbamate:NAD+ oxidoreductase, EC 1.1.1.1
   NAD + 2-Phenyl-1,3-propanediol monocarbamate <-> H+ + NADH + 3-Carbamoyl-2-phenylpropionaldehyde  (cytosol)

17. 4-hydroxy-5-phenyltetrahydro-1,3-oxazin-2-one:NAD+ oxidoreductase, EC 1.1.1.1
   NAD + 4-Hydroxy-5-phenyltetrahydro-1,3-oxazin-2-one <-> H+ + NADH + 5-Phenyl-1,3-oxazinane-2,4-dione  (cytosol)

18. trans-3-Chloro-2-propene-1-ol:NAD+ oxidoreductase, EC 1.1.1.1
   NAD + trans-3-Chloro-2-propene-1-ol <-> H+ + NADH + 3-Chloroallyl aldehyde  (cytosol)

19. cis-3-Chloro-2-propene-1-ol:NAD+ oxidoreductase, EC 1.1.1.1
   NAD + cis-3-Chloro-2-propene-1-ol <-> H+ + NADH + cis-3-Chloroallyl aldehyde  (cytosol)

Subsystem: ethanol degradation I